One subsystem of Escherichia coli str. K-12 substr. MG1655 (brsynth/rpExtractSink), a genome-scale metabolic model of Escherichia coli K-12: 6 reactions and 4 genes.
The model file names no subsystems; reactions are grouped by the subsystem or pathway that their identifiers have in BiGG, VMH, KEGG or MetaCyc, so a group may be only a fragment of its pathway.

1. RA80674D8, EC 4.2.1.17, 4.2.1.74
   H2O + (2E)-tetradecenoyl-CoA <=> (3S)-hydroxytetradecanoyl-CoA  (cytoplasm)
   Genes: FADB_ECOLI or FADJ_ECOLI

2. R6FFDB8FA, EC 1.1.1.211, 1.1.1.35
   (3S)-hydroxytetradecanoyl-CoA + NAD(+) => H(+) + NADH + 3-oxotetradecanoyl-CoA  (cytoplasm)
   Genes: FADB_ECOLI or FADJ_ECOLI

3. RBFDCF42D, EC 2.3.1.16, 2.3.1.9
   CoA + 3-oxotetradecanoyl-CoA => acetyl-CoA + dodecanoyl-CoA  (cytoplasm)
   Genes: FADA_ECOLI or FADI_ECOLI

4. RC4625E33, EC 4.2.1.17, 4.2.1.74
   H2O + (2E)-hexadecenoyl-CoA <=> (3S)-hydroxyhexadecanoyl-CoA  (cytoplasm)
   Genes: FADB_ECOLI or FADJ_ECOLI

5. R6CB7CBB6, EC 1.1.1.211, 1.1.1.35
   NAD(+) + (3S)-hydroxyhexadecanoyl-CoA => H(+) + NADH + 3-oxohexadecanoyl-CoA  (cytoplasm)
   Genes: FADB_ECOLI or FADJ_ECOLI

6. R8A69C2F0, EC 2.3.1.155, 2.3.1.16, 2.3.1.9
   CoA + 3-oxohexadecanoyl-CoA => acetyl-CoA + tetradecanoyl-CoA  (cytoplasm)
   Genes: FADA_ECOLI or FADI_ECOLI

Subsystem: metacyc:(8E,10E)-dodeca-8,10-dienol biosynthesis